Chloroalkane and chloroalkene degradation in Clostridiales bacterium CIM:MAG 442 (metagenomic species pangenome msp_0732)
Subsystem of Gut microbiome atlas model msp_0732, a genome-scale metabolic model of Clostridiales bacterium CIM:MAG 442 (metagenomic species pangenome msp_0732). It holds 8 reactions.
The model file names no subsystems; reactions are grouped by the subsystem or pathway that their identifiers have in BiGG, VMH, KEGG or MetaCyc, so a group may be only a fragment of its pathway.

reaction | equation | compartment | EC | gene rule | PMID
rxn03596: 1,2-Dichloroethane halidohydrolase | H2O + Dutch liquid <-> H+ + Cl- + 2-Chloroethanol | cytosol | 3.8.1.5 | - | -
rxn03668: trans-1,3-Dichloropropene chlorohydrolase | H2O + trans-1,3-Dichloropropene <-> H+ + Cl- + trans-3-Chloro-2-propene-1-ol | cytosol | 3.8.1.5 | - | -
rxn03669: cis-1,3-Dichloropropene chlorohydrolase | H2O + cis-1,3-Dichloropropene <-> H+ + Cl- + cis-3-Chloro-2-propene-1-ol | cytosol | 3.8.1.5 | - | -
rxn14089: cis-3-Chloro-2-propene-1-ol:NAD+ oxidoreductase | NAD + cis-3-Chloro-2-propene-1-ol <-> NADH + H+ + cis-3-Chloroallyl aldehyde | cytosol | 1.1.1.1 | - | -
rxn06890 | H2O + cis-3-Chloroallyl aldehyde -> 3 H+ + cis-3-Chloroacrylic acid | cytosol | 1.2.1.3 | - | -
rxn14054: trans-3-Chloro-2-propene-1-ol:NAD+ oxidoreductase | NAD + trans-3-Chloro-2-propene-1-ol <-> NADH + H+ + 3-Chloroallyl aldehyde | cytosol | 1.1.1.1 | - | -
rxn03552 | H2O + 3-Chloroallyl aldehyde -> 3 H+ + trans-3-Chloroacrylic acid | cytosol | 1.2.1.3 | - | -
rxn03598: Chloroacetaldehyde:NAD+ oxidoreductase | H2O + NAD + 2-Chloroethanal -> NADH + 2 H+ + Chloroacetic acid | cytosol | 1.2.1.3 | - | -